One subsystem of gapfilled_cpd00016_c0 (C-CoMP-STC/GEM-mit1002), a genome-scale metabolic model of an organism or community that the file does not name: 15 reactions and 11 genes.
The model file names no subsystems; reactions are grouped by the subsystem or pathway that their identifiers have in BiGG, VMH, KEGG or MetaCyc, so a group may be only a fragment of its pathway.

reaction | equation | compartment | EC | gene rule | PMID
Hexanoyl-CoA:acetyl-CoA C-acyltransferase | Acetyl-CoA + Hexanoyl-CoA ⇌ CoA + 3-Oxooctanoyl-CoA | cytosol | 2.3.1.16 | 1682 or 554 or 1247 or 1607 | -
(S)-Hydroxydecanoyl-CoA hydro-lyase | (S)-Hydroxydecanoyl-CoA ⇌ H2O + (2E)-Decenoyl-CoA | cytosol | 4.2.1.17, 4.2.1.74 | 1273 or 555 or 2174 or 1681 or 1248 or 2481 | -
(S)-3-Hydroxydodecanoyl-CoA hydro-lyase | (S)-3-Hydroxydodecanoyl-CoA ⇌ H2O + (2E)-Dodecenoyl-CoA | cytosol | 4.2.1.17, 4.2.1.74 | 1273 or 555 or 2174 or 1681 or 1248 or 2481 | -
(S)-3-Hydroxyhexadecanoyl-CoA hydro-lyase | (S)-3-Hydroxyhexadecanoyl-CoA ⇌ H2O + (2E)-Hexadecenoyl-CoA | cytosol | 4.2.1.17, 4.2.1.74 | 1273 or 555 or 2174 or 1681 or 1248 or 2481 | -
Octanoyl-CoA:acetyl-CoA C-acyltransferase | Acetyl-CoA + Octanoyl-CoA ⇌ CoA + 3-Oxodecanoyl-CoA | cytosol | 2.3.1.16 | 1682 or 554 or 1247 or 1682 or 554 or 1247 or 1607 | -
myristoyl-CoA:acetylCoA C-myristoyltransferase | Acetyl-CoA + Myristoyl-CoA ⇌ CoA + 3-Oxopalmitoyl-CoA | cytosol | 2.3.1.155, 2.3.1.16 | 1682 or 554 or 1247 or 1607 | -
(S)-3-Hydroxyhexadecanoyl-CoA:NAD+ oxidoreductase | NAD + (S)-3-Hydroxyhexadecanoyl-CoA ⇌ NADH + H+ + 3-Oxopalmitoyl-CoA | cytosol | 1.1.1.211, 1.1.1.35 | - | -
(S)-Hydroxyoctanoyl-CoA hydro-lyase | (S)-Hydroxyoctanoyl-CoA ⇌ H2O + (2E)-Octenoyl-CoA | cytosol | 4.2.1.17, 4.2.1.74 | 1273 or 555 or 2174 or 1681 or 1248 or 2481 | -
Decanoyl-CoA:acetyl-CoA C-acyltransferase | Acetyl-CoA + Decanoyl-CoA ⇌ CoA + 3-Oxododecanoyl-CoA | cytosol | 2.3.1.16 | 1682 or 554 or 1247 or 1682 or 554 or 1247 or 1607 | -
(S)-Hydroxyhexanoyl-CoA:NAD+ oxidoreductase | NAD + (S)-Hydroxyhexanoyl-CoA ⇌ NADH + H+ + 3-Oxohexanoyl-CoA | cytosol | 1.1.1.211, 1.1.1.35 | 1681 or 1248 or 555 | -
butanoyl-CoA:acetyl-CoA C-butanoyltransferase | Acetyl-CoA + Butyryl-CoA ⇌ CoA + 3-Oxohexanoyl-CoA | cytosol | 2.3.1.16, 2.3.1.9 | 1682 or 554 or 1247 or 1682 or 1607 | -
Palmitoyl-CoA hydrolase | H2O + Palmitoyl-CoA → CoA + H+ + Palmitate | cytosol | 3.1.2.2, 3.1.2.22 | 1938 | -
(S)-3-Hydroxytetradecanoyl-CoA hydro-lyase | (S)-3-Hydroxytetradecanoyl-CoA ⇌ H2O + (2E)-Tetradecenoyl-CoA | cytosol | 4.2.1.17, 4.2.1.74 | 1273 or 555 or 2174 or 1681 or 1248 or 2481 | -
(S)-Hydroxyhexanoyl-CoA hydro-lyase | (S)-Hydroxyhexanoyl-CoA ⇌ H2O + (2E)-Hexenoyl-CoA | cytosol | 4.2.1.-, 4.2.1.17, 4.2.1.74 | 1273 or 555 or 2174 or 1681 or 1248 or 2481 | -
Lauroyl-CoA:acetyl-CoA C-acyltransferase | Acetyl-CoA + Lauroyl-CoA ⇌ CoA + 3-Oxotetradecanoyl-CoA | cytosol | 2.3.1.16 | 1607 or 1682 or 554 or 1247 or 1682 or 554 or 1247 | -

Genes: 1682, 554, 1247, 1607, 1273, 555, 2174, 1681, 1248, 2481, 1938

Subsystem: Fatty acid elongation